Valine, leucine, and isoleucine metabolism in Escherichia coli EC1846
Subsystem of AGORA2 Escherichia coli EC1846, a genome-scale metabolic model of Escherichia coli EC1846, version 2.01. It holds 32 reactions and 35 genes.

- 2 isobutyryl-CoA(4-) + O2 → 2 2-Methylprop-2-enoyl-CoA + 2 H2O in the cytosol. acyl-CoA dehydrogenase (Isobutiryl-CoA) (EC 1.3.8.1), encoded by ECEC1846_RS23970.
- L-leucine ⇌ (3R)-beta-Leucine in the cytosol. (2S)-alpha-Leucine 2,3-aminomutase, encoded by ECEC1846_RS11185.
- (R)-2,3-Dihydroxy-3-methylbutanoate → 3-methyl-2-oxobutanoate + H2O in the cytosol. dihydroxy-acid dehydratase (2,3-dihydroxy-3-methylbutanoate) (EC 4.2.1.9), encoded by 1005541.3.4617.peg.
- 3-Carboxy-3-hydroxy-4-methylpentanoate + CoA + H+ ⇌ 3-methyl-2-oxobutanoate + Acetyl-CoA + H2O in the cytosol. 3-methyl-2-oxobutanoate synthase (EC 2.3.3.13, 4.1.3.12), encoded by 1005541.3.64.peg.
- 2-Oxoglutarate + L-valine ⇌ 3-methyl-2-oxobutanoate + L-glutamate in the cytosol. Valine Transaminase (EC 2.6.1.42, 2.6.1.6), encoded by 1005541.3.4616_18.peg.
- Pyruvate + L-valine ⇌ 3-methyl-2-oxobutanoate + L-alanine in the cytosol. Valine-pyruvate aminotransferase, reversible (EC 2.6.1.66), encoded by 1005541.3.4384.peg.
- 2-Oxoglutarate + L-isoleucine ⇌ 3-methyl-2-oxopentanoate + L-glutamate in the cytosol. Isoleucine Transaminase (EC 2.6.1.42), encoded by 1005541.3.4616_18.peg.
- 3-methyl-2-oxopentanoate + CoA + NAD+ → 2-methylbutanoyl-CoA(4-) + CO2 + NADH in the cytosol. 2-oxoisovalerate dehydrogenase (acylating; 3-methyl-2-oxopentanoate) (EC 1.2.1.25), no gene assigned.
- 2 2-methylbutanoyl-CoA(4-) + O2 → 2 2-methylcrotonoyl-CoA(4-) + 2 H2O in the cytosol. (S)-2-methylbutanoyl-CoA:oxygen 2,3-oxidoreductase (EC 1.3.8.1), encoded by ECEC1846_RS23970.
- 2-Oxoglutarate + L-leucine ⇌ 4-methyl-2-oxopentanoate + L-glutamate in the cytosol. Leucine Transaminase (EC 2.6.1.42, 2.6.1.6, 2.6.1.67), encoded by 1005541.3.4616_18.peg.
- 4-methyl-2-oxopentanoate + CoA + NAD+ ⇌ CO2 + Isovaleryl-CoA + NADH in the cytosol. 2-oxoisovalerate dehydrogenase (acylating; 4-methyl-2-oxopentaoate) (EC 1.2.1.25), no gene assigned.
- 3-hydroxy-2-methylpropanoate + NAD+ → 2-methyl-3-oxopropanoate + H+ + NADH in the cytosol. 3 hydroxyisobutyrate dehydrogenase (EC 1.1.1.31), encoded by ECEC1846_RS10835 or ECEC1846_RS02915.
- D-erythro-3-Methylmalate + NAD+ → 2-Oxobutanoate + CO2 + NADH in the cytosol. (2R,3S)-3-methylmalate:NAD+ oxidoreductase, encoded by 1005541.3.63.peg.
- 2-Oxobutanoate + Hydroxy ethyl Thiamin diphosphate ⇌ (S)-2-Aceto-2-hydroxybutanoate + Thiamine diphosphate in the cytosol. (S)-2-Aceto-2-hydroxybutanoate pyruvate-lyase (carboxylating) (EC 2.2.1.6), encoded by 1005541.3.4526_7.peg or 1005541.3.4527_6.peg or 1005541.3.4614_6.peg or 1005541.3.4615_7.peg or 1005541.3.67_6.peg or 1005541.3.68_7.peg.
- (S)-2-Aceto-2-hydroxybutanoate ⇌ (R)-3-Hydroxy-3-methyl-2-oxopentanoate in the cytosol. (S)-2-Aceto-2-hydroxybutanoate isomerase (EC 1.1.1.86, 5.4.99.3), encoded by (ECEC1846_RS03280 or WP_001301798.1) or (ECEC1846_RS03280 or WP_001301798.1).
- (R)-2,3-Dihydroxy-3-methylpentanoate + NADP+ ⇌ (R)-3-Hydroxy-3-methyl-2-oxopentanoate + H+ + NADPH in the cytosol. (R)-2,3-Dihydroxy-3-methylpentanoate:NADP+ oxidoreductase (EC 1.1.1.86), encoded by (ECEC1846_RS03280 or WP_001301798.1) or (ECEC1846_RS03280 or WP_001301798.1).
- (S)-2-Aceto-2-hydroxybutanoate + H+ + NADPH ⇌ (R)-2,3-Dihydroxy-3-methylpentanoate + NADP+ in the cytosol. ketol-acid reductoisomerase (2-Acetolactate) (EC 1.1.1.86), encoded by 1005541.3.4620.peg.
- (R)-2,3-Dihydroxy-3-methylpentanoate → 3-methyl-2-oxopentanoate + H2O in the cytosol. Dihydroxy-acid dehydratase (2,3-dihydroxy-3-methylpentanoate) (EC 4.2.1.9), encoded by 1005541.3.4617.peg.
- H+ + Pyruvate + Thiamine diphosphate → CO2 + Hydroxy ethyl Thiamin diphosphate in the cytosol. pyruvatethiamin diphosphate acetaldehydetransferase (EC 2.2.1.6), encoded by ((WP_001301948.1 or ECEC1846_RS03740 or ECEC1846_RS03305 or ECEC1846_RS24805) and (ECEC1846_RS03735 or ECEC1846_RS03310 or ECEC1846_RS24810)) or (ECEC1846_RS24640 or WP_000003820.1) or (WP_000751612.1 or WP_000168421.1).
- (S)-2-Acetolactate + Thiamine diphosphate ⇌ Hydroxy ethyl Thiamin diphosphate + Pyruvate in the cytosol. 2-Acetolactate pyruvate-lyase (carboxylating) (EC 2.2.1.6), encoded by 1005541.3.4526_7.peg or 1005541.3.4527_6.peg or 1005541.3.4614_6.peg or 1005541.3.4615_7.peg or 1005541.3.67_6.peg or 1005541.3.68_7.peg.
- H+ + 2 Pyruvate → (S)-2-Acetolactate + CO2 in the cytosol. acetolactate synthase (EC 2.2.1.6), encoded by WP_000168421.1 or WP_000751612.1.
- (S)-2-Acetolactate ⇌ 2-Oxo-3-hydroxyisovalerate in the cytosol. (S)-2-Acetolactate isomerase (EC 5.4.99.3, 1.1.1.86), encoded by 1005541.3.4620.peg.
- (R)-2,3-Dihydroxy-3-methylbutanoate + NADP+ ⇌ 2-Oxo-3-hydroxyisovalerate + H+ + NADPH in the cytosol. ketol-acid reductoisomerase (2,3-dihydroxy-3-methylbutanoate) (EC 1.1.1.86), encoded by 1005541.3.4620.peg.
- (R)-2,3-Dihydroxy-3-methylbutanoate + NADP+ ⇌ (S)-2-Acetolactate + H+ + NADPH in the cytosol. ketol-acid reductoisomerase (2,3-dihydroxy-3-methylbutanoate) (EC 1.1.1.86), encoded by 1005541.3.4620.peg.
- S-Acetyldihydrolipoamide + Thiamine diphosphate → Hydroxy ethyl Thiamin diphosphate + lipoamide in the cytosol. Lipoamide synthase (EC 1.2.4.1), encoded by WP_000003820.1 or ECEC1846_RS24640.
- 3-Carboxy-2-hydroxy-4-methylpentanoate + NAD+ ⇌ 3-Carboxy-4-methyl-2-oxopentanoate + H+ + NADH in the cytosol. 3-isopropylmalate dehydrogenase (EC 1.1.1.85), encoded by 1005541.3.63.peg.
- 3-Carboxy-4-methyl-2-oxopentanoate + H+ → 4-methyl-2-oxopentanoate + CO2 in the cytosol. 2-Oxo-4-methyl-3-carboxypentanoate decarboxylation (EC 1.1.1.85), no gene assigned.
- 3-Carboxy-2-hydroxy-4-methylpentanoate ⇌ 2-Isopropylmaleate + H2O in the cytosol. 3-isopropylmalate dehydratase (EC 4.2.1.33), encoded by 1005541.3.61_16.peg or 1005541.3.62_15.peg.
- 2-Isopropylmaleate + H2O ⇌ 3-Carboxy-3-hydroxy-4-methylpentanoate in the cytosol. 2-isopropylmalate hydratase (EC 4.2.1.33), encoded by 1005541.3.61_16.peg or 1005541.3.62_15.peg.
- 2-methylacetoacetyl-CoA(4-) + CoA → Acetyl-CoA + Propanoyl-CoA in the cytosol. 2-Methylacetyl-CoA thiolase (EC 2.3.1.16), encoded by ECEC1846_RS02920 or ECEC1846_RS10830.
- H+ + (S)-methylmalonyl-CoA(5-) → CO2 + Propanoyl-CoA in the cytosol. Methylmalonyl Coenzyme A Decarboxylase (EC 4.1.1.9), encoded by ECEC1846_RS07655 or WP_000122080.1.
- L-erythro-3-Methylmalyl-CoA ⇌ H2O + H+ + Mesaconyl-CoA in the cytosol. (2R,3S)-2-methylmalyl-CoA hydro-lyase (2-methylfumaryl-CoA-forming), encoded by ECEC1846_RS02915 or ECEC1846_RS10835.

Genes: ECEC1846_RS03280, WP_001301798.1, 1005541.3.64.peg, 1005541.3.4526_7.peg, 1005541.3.4527_6.peg, 1005541.3.4614_6.peg, 1005541.3.4615_7.peg, 1005541.3.67_6.peg, 1005541.3.68_7.peg, WP_000168421.1, WP_000751612.1, WP_001301948.1, ECEC1846_RS03740, ECEC1846_RS03305, ECEC1846_RS24805, ECEC1846_RS03735, ECEC1846_RS03310, ECEC1846_RS24810, ECEC1846_RS24640, WP_000003820.1, ECEC1846_RS23970, 1005541.3.4620.peg, ECEC1846_RS11185, 1005541.3.4617.peg, ECEC1846_RS10835, ECEC1846_RS02915, 1005541.3.4616_18.peg, 1005541.3.63.peg, 1005541.3.61_16.peg, 1005541.3.62_15.peg, ECEC1846_RS02920, ECEC1846_RS10830, ECEC1846_RS07655, WP_000122080.1, 1005541.3.4384.peg